Glycolysis / Gluconeogenesis in Chlamydia psittaci
Subsystem of 83554.74 (emmamglass/Bacterial_Pathogens_GENRE_Database), a genome-scale metabolic model of Chlamydia psittaci. It holds 18 reactions and 16 genes.
The model file names no subsystems; reactions are grouped by the subsystem or pathway that their identifiers have in BiGG, VMH, KEGG or MetaCyc, so a group may be only a fragment of its pathway.
The model names genes by KEGG entries, such as chp:CPSIT_0781. These are probably homologs, not this organism's own genes.

1. RXN-6182 (rxn38399_c), EC 5.3.1.9
   6-O-phosphonato-alpha-D-glucopyranose <-> 6-O-phosphonato-beta-D-fructofuranose  (cytosol)
   Genes: chp:CPSIT_0781

2. 6-phosphofructokinase (rxn38004_c), EC 2.7.1.11
   ATP + 6-O-phosphonato-beta-D-fructofuranose <-> 1,6-di-O-phosphonato-beta-D-fructofuranose + ADP + H+  (cytosol)
   Genes: chp:CPSIT_0647

3. 1,6-Diphosphofructose aldolase (rxn38097_c), EC 4.1.2.13
   1,6-di-O-phosphonato-beta-D-fructofuranose <-> Glycerone-phosphate + Glyceraldehyde3-phosphate  (cytosol)
   Genes: chp:CPSIT_0540

4. Triosephosphate Isomerase (rxn33035_c), EC 5.3.1.1
   Glyceraldehyde3-phosphate <-> Glycerone-phosphate  (cytosol)
   Genes: chp:CPSIT_0339

5. 3-phosphoglyceraldehyde dehydrogenase (rxn38113_c), EC 1.2.1.12, 1.2.1.59
   NAD + Phosphate + Glyceraldehyde3-phosphate <-> NADH + H+ + 1,3-Bisphospho-D-glycerate  (cytosol)
   Genes: chp:CPSIT_0129

6. 3-PGK (rxn38257_c), EC 2.7.2.3
   ATP + 3-Phosphoglycerate <-> 1,3-Bisphospho-D-glycerate + ADP  (cytosol)
   Genes: chp:CPSIT_0073

7. Itp:Oxaloacetate Carboxy-Lyase (Adding Itp; Phosphoenolpyruvate-Forming) (rxn00519_c), EC 4.1.1.32
   Oxaloacetate + ITP -> CO2 + Phosphoenolpyruvate + IDP  (cytosol)
   Genes: chp:CPSIT_0970 or tbz:BK011_03200

8. Gtp:Oxaloacetate Carboxy-Lyase (Adding Gtp;Phosphoenolpyruvate-Forming) (rxn00305_c), EC 4.1.1.32
   Oxaloacetate + GTP <-> CO2 + GDP + Phosphoenolpyruvate  (cytosol)
   Genes: chp:CPSIT_0970 or tbz:BK011_03200

9. ATP:pyruvate 2-O-phosphotransferase (rxn35242_c), EC 2.7.1.40
   ADP + Phosphoenolpyruvate + H+ <-> ATP + Pyruvate  (cytosol)
   Genes: chp:CPSIT_0718

10. pyruvate dehydrogenase E1 component alpha subunit (rxn31361_c), EC 1.2.4.1, 2.2.1.6, 4.1.1.1
   Pyruvate + TPP + H+ -> 2-Hydroxyethyl-ThPP + CO2  (cytosol)
   Genes: cpsb:B595_0555 or chp:CPSIT_0517

11. 2-(alpha-Hydroxyethyl)thiamine diphosphate:lipoamide (rxn34254_c), EC 1.2.4.1
   Lipoamide + 2-Hydroxyethyl-ThPP <-> TPP + S-Acetyldihydrolipoamide  (cytosol)
   Genes: cpsb:B595_0555 or chp:CPSIT_0517

12. DIHYDLIPACETRANS-RXN (rxn38077_c), EC 2.3.1.12
   Acetyl-CoA + Dihydrolipoamide <-> CoA + S-Acetyldihydrolipoamide  (cytosol)
   Genes: chp:CPSIT_0516

13. 14-3-2-protein (rxn37953_c), EC 4.2.1.11
   2-Phospho-D-glycerate <-> H2O + Phosphoenolpyruvate  (cytosol)
   Genes: chp:CPSIT_1021

14. Phosphoglucomutase (rxn33867_c), EC 5.4.2.2, 5.4.2.5
   Glucose-1-phosphate <-> D-glucose-6-phosphate  (cytosol)
   Genes: scou:SCORR_v1c07590

15. Glucose-6-Phosphate Isomerase (rxn34220_c), EC 5.1.3.15, 5.3.1.9
   D-glucose-6-phosphate <-> beta-D-Glucose 6-phosphate  (cytosol)
   Genes: chp:CPSIT_0781

16. Glucose-6-Phosphate Isomerase (rxn33486_c), EC 5.3.1.9
   beta-D-Glucose 6-phosphate <-> D-fructose-6-phosphate  (cytosol)
   Genes: chp:CPSIT_0781

17. 2-Phospho-D-glycerate 2,3-phosphomutase (rxn35234_c), EC 5.4.2.1, 5.4.2.11, 5.4.2.12
   3-Phosphoglycerate <-> 2-Phospho-D-glycerate  (cytosol)
   Genes: chp:CPSIT_0958

18. Enzyme N6-(Dihydrolipoyl)Lysine:Nad+ Oxidoreductase; Dihydrolipoyl Dehydrogenase (rxn31329_c), EC 1.8.1.4
   NAD + Dihydrolipoamide-E <-> Enzyme N6-(lipoyl)lysine + NADH + H+  (cytosol)
   Genes: chp:CPSIT_0989

Genes: chp:CPSIT_0647, chp:CPSIT_0781, chp:CPSIT_0970, tbz:BK011_03200, scou:SCORR_v1c07590, cpsb:B595_0555, chp:CPSIT_0517, chp:CPSIT_0958, chp:CPSIT_0718, chp:CPSIT_1021, chp:CPSIT_0516, chp:CPSIT_0540, chp:CPSIT_0989, chp:CPSIT_0073, chp:CPSIT_0129, chp:CPSIT_0339